1496.2746.PATRIC.KEGGprot.bhi (csbl/cdifficile_diet_interactions): Streptomycin biosynthesis
Organism: an organism or community that the file does not name
6 reactions and 17 genes.
The model file names no subsystems; reactions are grouped by the subsystem or pathway that their identifiers have in BiGG, VMH, KEGG or MetaCyc, so a group may be only a fragment of its pathway.
The model names genes by KEGG entries, such as masw:AM586_23275. These are probably homologs, not this organism's own genes.

- D-Glucose + ATP <-> ADP + H+ + D-glucose-6-phosphate in the cytosol. Hexokinase (EC 2.7.1.1, 2.7.1.2), encoded by masw:AM586_23275 or aqt:FN924_15425 or plw:D5F53_09795 or vil:CFK37_10350 or pnr:AT302_01195 or cdc:CD196_2305 or upv:EJN92_03410 or mfla:GO485_10425 or myl:C3E77_01360 or bce:BC0441.
- L-Inositol + NAD <-> 2-Inosose + NADH + H+ in the cytosol. myo-Inositol:NAD+ 2-oxidoreductase (EC 1.1.1.18), encoded by str:Sterm_4008 or phy:AJ81_08215.
- TTP + Glucose-1-phosphate <-> PPi + dTDPglucose in the cytosol. Dttp:Alpha-D-Glucose-1-Phosphate Thymidylyltransferase (EC 2.7.7.24), encoded by cdc:CD196_0237.
- dTDPglucose -> dTDP-4-oxo-6-deoxy-D-glucose + H2O in the cytosol. Dtdp-Glucose 4,6-Dehydratase (EC 4.2.1.46), encoded by fus:HMPREF0409_01004 or cdc:CD196_0239.
- dTDP-4-oxo-6-deoxy-D-glucose <-> dTDP-4-oxo-L-rhamnose in the cytosol. dTDP-4-dehydro-6-deoxy-D-glucose 3,5-epimerase (EC 5.1.3.13), encoded by cdc:CD196_0238.
- NADPH + H+ + dTDP-4-oxo-L-rhamnose <-> dTDP-rhamnose + NADP in the cytosol. Dtdp-4-Dehydrorhamnose Reductase (EC 1.1.1.133), encoded by cdc:CD196_0236.